Context-specific HBEC model from Recon3D via FASTCORE (MSBIDynamics/HMPV-Host-VBOF): Nucleotide metabolism
Organism: Homo sapiens
5 reactions and 69 genes.

1. Nucleoside-Triphosphate Diphosphatase, EC 3.6.1.19
   H2O + ATP -> H+ + AMP + Diphosphate  (mitochondrion)
   Genes: ITPA

2. Dna-Directed DNA Polymerase, EC 2.7.7.7
   0.3 Deoxyadenosine Triphosphate + 0.2 Deoxyguanosine-5'-Triphosphate + 0.2 Deoxycytidine-5'-Triphosphate + 0.3 Deoxythymidine-5'-Triphosphate -> Diphosphate + DNA  (cytoplasm)
   Genes: REV3L or POLA2 or POLQ or POLD1 or POLB or POLD3 or POLE2 or POLI or POLA1 or POLD2 or RFC5 or TENT4A or POLE4 or POLK or POLM or POLN or MYBBP1A or POLG or POLE3 or POLL or POLH or POLD4 or POLE or POLG2

3. Dna-Directed Rna Polymerase, EC 2.7.7.6, 2.7.7.19, 2.7.7.52
   0.18 ATP + 0.34 GTP + 0.3 Cytidine-5'-Triphosphate + 0.18 Uridine-5'-TrIphosphate -> Diphosphate + RNA  (cytoplasm)
   Genes: POLR2J or POLR3B or RIPOR1 or POLR2B or POLR3E or POLR1H or POLR1A or TUT7 or PAPOLA or POLR2E or POLRMT or POLR2F or POLR2C or POLR2I or MTPAP or POLR3G or PAPOLG or POLR3GL or POLR1B or POLR3F or TUT4 or POLR1E or POLR2D or POLR2K or POLR3A or TUT1 or POLR3K or POLR2H or TENT2 or POLR2G or POLR3D or POLR1C or REG3A or POLR2L or NQO1 or POLR2A or POLR3C or POLR1D or PAPOLB

4. Exodeoxyribonuclease Iii, EC 3.1.11.2
   H2O + RNA -> 0.18 AMP + 0.3 Cytidine 5'-Monophosphate + 0.34 Guanosine-5'-Monophosphate + 0.18 Uridine-5'-Monophosphate  (cytoplasm)
   Genes: RAD1 or RAD9A or TREX2 or TREX1

5. Polyribonucleotide Nucleotidyltransferase, EC 2.7.7.8
   0.18 ADP + 0.18 Uridine Diphosphate + 0.34 GDP + 0.3 Cytidine-5'-DIphosphate -> Orthophosphate + RNA  (cytoplasm)
   Genes: PNPT1

Genes: ITPA, REV3L, POLA2, POLQ, POLD1, POLB, POLD3, POLE2, POLI, POLA1, POLD2, RFC5, TENT4A, POLE4, POLK, POLM, POLN, MYBBP1A, POLG, POLE3, POLL, POLH, POLD4, POLE, POLG2, POLR2J, POLR3B, RIPOR1, POLR2B, POLR3E, POLR1H, POLR1A, TUT7, PAPOLA, POLR2E, POLRMT, POLR2F, POLR2C, POLR2I, MTPAP, POLR3G, PAPOLG, POLR3GL, POLR1B, POLR3F, TUT4, POLR1E, POLR2D, POLR2K, POLR3A, TUT1, POLR3K, POLR2H, TENT2, POLR2G, POLR3D, POLR1C, REG3A, POLR2L, NQO1, POLR2A, POLR3C, POLR1D, PAPOLB, PNPT1, RAD1, RAD9A, TREX2, TREX1